Acarbose and validamycin biosynthesis - Methanobrevibacter sp. AbM4
KEGG pathway meb00525
Organism: Methanobrevibacter sp. AbM4 (Prokaryotes > Archaea > Methanobacteriota > Methanobrevibacter)
Genes are placed on KEGG's reference pathway by orthology. The organism may not use every step.
Class: Metabolism > Biosynthesis of other secondary metabolites

Reactions
- D-Glucose 1-phosphate => dTDP-glucose. dTTP + D-Glucose 1-phosphate <=> Diphosphate + dTDP-glucose (R02328, EC 2.7.7.24). Catalysed by glucose-1-phosphate thymidylyltransferase: rfbA (Abm4_1704); UDP-N-acetylglucosamine diphosphorylase / glucose-1-phosphate thymidylyltransferase / UDP-N-acetylgalactosamine diphosphorylase / glucosamine-1-phosphate N-acetyltransferase / galactosamine-1-phosphate N-acetyltransferase: glmU (Abm4_0226).
- dTDP-glucose => dTDP-4-oxo-6-deoxy-D-glucose. dTDP-glucose <=> dTDP-4-oxo-6-deoxy-D-glucose + H2O (R06513, EC 4.2.1.46). Catalysed by dTDP-glucose 4,6-dehydratase: Abm4_0738, rfbB (Abm4_1702).
